SRR9206137.asm1 (Gibbons-Lab/2021_microbiome_course_data): Transport
Organism: an organism or community that the file does not name
136 reactions and 87 genes.
The model file names no subsystems; reactions are grouped by the subsystem or pathway that their identifiers have in BiGG, VMH, KEGG or MetaCyc, so a group may be only a fragment of its pathway.

- 2-Phosphoglycolate [extracellular space] + H+ [extracellular space] ⇌ 2-Phosphoglycolate [cytosol] + H+ [cytosol]. 2 Phosphoglycolate transport inout via proton symport, no gene assigned.
- 3 methylbutanoic acid [cytosol] + H+ [cytosol] ⇌ 3 methylbutanoic acid [extracellular space] + H+ [extracellular space]. 3 methylbutanoic acid transport H symport, no gene assigned.
- Trans 4 Hydroxy L proline [extracellular space] ⇌ Trans 4 Hydroxy L proline [cytosol]. Trans-4-Hydroxy-L-proline transport (transport mechanism unknown - evidence from biolog data), no gene assigned.
- 5-Dehydro-D-gluconate [extracellular space] ⇌ 5-Dehydro-D-gluconate [cytosol]. 5-Dehydro-D-gluconate transport (transport mechanism unknown - evidence from biolog data), no gene assigned.
- 5-Methylthio-D-ribose [extracellular space] + H+ [extracellular space] → 5-Methylthio-D-ribose [cytosol] + H+ [cytosol]. 5 Methylthio D ribose transport inout via proton symport, no gene assigned.
- L-Alanine [extracellular space] + ATP [cytosol] + H2O [cytosol] → ADP [cytosol] + L-Alanine [cytosol] + H+ [cytosol] + Phosphate [cytosol]. L-alanine transport via ABC system, encoded by k141_11_6 or k141_23_37 or k141_62_53.
- L-Arabinose [extracellular space] + H+ [extracellular space] → L-Arabinose [cytosol] + H+ [cytosol]. L-arabinose transport via proton symport, encoded by k141_105_95 or k141_148_84.
- L-Asparagine [extracellular space] + H+ [extracellular space] → L-Asparagine [cytosol] + H+ [cytosol]. L asparagine reversible transport via proton symport, encoded by k141_100_88.
- L-Aspartate [extracellular space] + ATP [cytosol] + H2O [cytosol] → ADP [cytosol] + L-Aspartate [cytosol] + H+ [cytosol] + Phosphate [cytosol]. L-aspartate transport via ABC system (EC 3.6.3.21), encoded by k141_23_37 or k141_62_53.
- L-Aspartate [extracellular space] + H+ [extracellular space] → L-Aspartate [cytosol] + H+ [cytosol]. L aspartate reversible transport via proton symport, encoded by k141_100_88.
- ATP [cytosol] + Biotin [extracellular space] + H2O [cytosol] → ADP [cytosol] + Biotin [cytosol] + H+ [cytosol] + Phosphate [cytosol]. Biotin ABC transporter, encoded by k141_117_56.
- ATP [cytosol] + Calcium [cytosol] + H2O [cytosol] → ADP [cytosol] + Calcium [extracellular space] + H+ [cytosol] + Phosphate [cytosol]. Calcium efflux  via ABC system (EC 3.6.3.8), encoded by k141_117_24.
- ATP [cytosol] + Cadmium [cytosol] + H2O [cytosol] → ADP [cytosol] + Cadmium [extracellular space] + H+ [cytosol] + Phosphate [cytosol]. Cadmium transport out via ABC system (EC 3.6.3.3, 3.6.3.46), encoded by k141_23_52 or k141_29_92.
- ATP [cytosol] + Choline [extracellular space] + H2O [cytosol] → ADP [cytosol] + Choline [cytosol] + H+ [cytosol] + Phosphate [cytosol]. Choline transport via ABC system, encoded by k141_7_241 or (k141_65_23 and k141_7_241).
- ATP [cytosol] + Choline sulfate [extracellular space] + H2O [cytosol] → ADP [cytosol] + Choline sulfate [cytosol] + H+ [cytosol] + Phosphate [cytosol]. Choline sulfate transport in via ABC system, encoded by k141_7_241.
- Coenzyme A [extracellular space] ⇌ Coenzyme A [cytosol]. COAt, no gene assigned.
- ATP [cytosol] + L-Carnitine [extracellular space] + H2O [cytosol] → ADP [cytosol] + L-Carnitine [cytosol] + H+ [cytosol] + Phosphate [cytosol]. L-carnitine transport via ABC system, encoded by k141_7_241.
- ATP [cytosol] + L-Cysteine [extracellular space] + H2O [cytosol] → ADP [cytosol] + L-Cysteine [cytosol] + H+ [cytosol] + Phosphate [cytosol]. L-cysteine transport via ABC system (EC 3.6.3.21), encoded by k141_23_37 or k141_62_53.
- Chloride [extracellular space] ⇌ Chloride [cytosol]. Major Facilitator(MFS) TCDB:2.A.1.14.6, encoded by k141_52_96.
- D-Alanine [extracellular space] + H+ [extracellular space] → D-Alanine [cytosol] + H+ [cytosol]. D-alanine transport via proton symport, encoded by k141_97_6.
- Dodecanoate (n-C12:0) [periplasm] + H+ [periplasm] → Dodecanoate (n-C12:0) [cytosol] + H+ [cytosol]. Dodecanoate transport via proton symport, no gene assigned.
- 5'-deoxyribose [cytosol] → 5'-deoxyribose [extracellular space]. 5-Deoxy-D-ribose transport by diffusion, no gene assigned.
- H+ [extracellular space] + D-Serine [extracellular space] → H+ [cytosol] + D-Serine [cytosol]. D-serine transport via proton symport, encoded by k141_97_6.
- 1-deoxy-D-xylulose [extracellular space] ⇌ 1-deoxy-D-xylulose [periplasm]. 1-deoxy-d-xyluose transport, no gene assigned.
- ATP [cytosol] + Fe2+ [extracellular space] + H2O [cytosol] → ADP [cytosol] + Fe2+ [cytosol] + H+ [cytosol] + Phosphate [cytosol]. Iron (II) transport via ABC system, encoded by k141_22_5 or k141_7_101 or k141_7_147 or (k141_22_5 and k141_50_50).
- ATP [cytosol] + Iron (Fe3+) [extracellular space] + H2O [cytosol] → ADP [cytosol] + Iron (Fe3+) [cytosol] + H+ [cytosol] + Phosphate [cytosol]. Iron (III) transport via ABC system (EC 3.6.3.30), encoded by k141_22_4 or k141_22_5 or k141_30_171 or k141_50_51 or k141_96_42 or (k141_22_4 and k141_22_5) or (k141_22_4 and k141_50_51) or (k141_22_4 and k141_96_42).
- ATP [cytosol] + 2 Citrate [extracellular space] + Iron (Fe3+) [extracellular space] + H2O [cytosol] → ADP [cytosol] + 2 Citrate [cytosol] + Iron (Fe3+) [cytosol] + H+ [cytosol] + Phosphate [cytosol]. Iron  III  dicitrate transport via ABC system, encoded by k141_30_113 or (k141_22_4 and k141_22_5) or (k141_22_4 and k141_96_42) or (k141_22_5 and k141_50_50) or (k141_50_50 and k141_96_42).
- D-Fructose [periplasm] + H+ [periplasm] → D-Fructose [cytosol] + H+ [cytosol]. D-fructose transport in via proton symport (periplasm), encoded by k141_105_95.
- D-Galactonate [extracellular space] + H+ [extracellular space] → D-Galactonate [cytosol] + H+ [cytosol]. D-galactonate transport via proton symport, reversible, encoded by k141_10_104.
- D Galactarate [extracellular space] + H+ [extracellular space] → D Galactarate [cytosol] + H+ [cytosol]. Galactarate transport in via proton symport, no gene assigned.
- Galactitol [extracellular space] + Phosphoenolpyruvate [cytosol] → Galactitol 1-phosphate [cytosol] + Pyruvate [cytosol]. Galactitol transport via PEP:Pyr PTS, encoded by k141_19_29.
- D-Galactose [extracellular space] + Phosphoenolpyruvate [cytosol] ⇌ D-Galactose 6-phosphate [cytosol] + Pyruvate [cytosol]. Galactose transport via PTS, no gene assigned.
- D-Galacturonate [extracellular space] + H+ [extracellular space] → D-Galacturonate [cytosol] + H+ [cytosol]. D-galacturonate transport via proton symport, reversible, encoded by k141_10_104 or k141_19_26.
- D-Galactose [extracellular space] + H+ [extracellular space] → D-Galactose [cytosol] + H+ [cytosol]. D galactose transport in via proton symport, encoded by k141_105_95 or k141_62_103 or k141_7_151.
- D-Gluconate [extracellular space] + H+ [extracellular space] → D-Gluconate [cytosol] + H+ [cytosol]. D-gluconate transport via proton symport, reversible, encoded by k141_25_56.
- D-Glucuronate [extracellular space] + H+ [extracellular space] → D-Glucuronate [cytosol] + H+ [cytosol]. D-glucuronate transport via proton symport, reversible, encoded by k141_10_104 or k141_19_26.
- ATP [cytosol] + L-Glutamine [extracellular space] + H2O [cytosol] → ADP [cytosol] + L-Glutamine [cytosol] + H+ [cytosol] + Phosphate [cytosol]. L-glutamine transport via ABC system (EC 3.6.3.21), encoded by k141_23_37 or k141_26_84 or k141_62_53 or k141_65_23.
- ATP [cytosol] + Beta-1,3/1,4-glucan (Barley, n=6, Glc beta1->3,4 Glc) [extracellular space] + H2O [cytosol] → ADP [cytosol] + Beta-1,3/1,4-glucan (Barley, n=6, Glc beta1->3,4 Glc) [cytosol] + H+ [cytosol] + Phosphate [cytosol]. Glucan transport via ATP transporter, no gene assigned.
- ATP [cytosol] + Beta-1,3/1,4-glucan (Barley, n=4, Glc beta1->3,4 Glc) [extracellular space] + H2O [cytosol] → ADP [cytosol] + Beta-1,3/1,4-glucan (Barley, n=4, Glc beta1->3,4 Glc) [cytosol] + H+ [cytosol] + Phosphate [cytosol]. Glucan transport via ATP transporter, no gene assigned.
- ATP [cytosol] + L-Glutamate [extracellular space] + H2O [cytosol] → ADP [cytosol] + L-Glutamate [cytosol] + H+ [cytosol] + Phosphate [cytosol]. L-glutamate transport via ABC system (EC 3.6.3.21), encoded by k141_23_37 or k141_26_84 or k141_62_53.
- ATP [cytosol] + Glycine betaine [extracellular space] + H2O [cytosol] → ADP [cytosol] + Glycine betaine [cytosol] + H+ [cytosol] + Phosphate [cytosol]. Glycine betaine transport via ABC system, encoded by k141_7_241 or (k141_65_23 and k141_7_241) or (k141_7_240 and k141_7_241) or (k141_7_239 and k141_7_240 and k141_7_241).
- ATP [cytosol] + Glycine [periplasm] + H2O [cytosol] → ADP [cytosol] + Glycine [cytosol] + H+ [cytosol] + Phosphate [cytosol]. Glycine transport via ABC system, encoded by k141_23_37 or k141_94_115.
- ATP [cytosol] + Reduced glutathione [extracellular space] + H2O [cytosol] → ADP [cytosol] + Reduced glutathione [cytosol] + H+ [cytosol] + Phosphate [cytosol]. Glutathione transport, encoded by k141_62_53.
- Hydrogen sulfide [cytosol] ⇌ Hydrogen sulfide [extracellular space]. H2s transport (diffusion), spontaneous (no gene).
- ATP [cytosol] + H2O [cytosol] + Bicarbonate [extracellular space] → ADP [cytosol] + H+ [cytosol] + Bicarbonate [cytosol] + Phosphate [cytosol]. Bicarbonate transport via ABC, encoded by k141_7_147.
- ATP [cytosol] + H2O [cytosol] + Protoheme [extracellular space] → ADP [cytosol] + H+ [cytosol] + Protoheme [cytosol] + Phosphate [cytosol]. Heme transport via ABC system (EC 3.6.3.41), encoded by k141_50_50.
- ATP [cytosol] + H2O [cytosol] + Hexanesulfonate [extracellular space] → ADP [cytosol] + H+ [cytosol] + Hexanesulfonate [cytosol] + Phosphate [cytosol]. Hexanesulfonate transport via ABC system, encoded by k141_7_147.
- ATP [cytosol] + H2O [cytosol] + L-Histidine [extracellular space] → ADP [cytosol] + H+ [cytosol] + L-Histidine [cytosol] + Phosphate [cytosol]. L-histidine transport via ABC system (EC 3.6.3.21), encoded by k141_11_8 or k141_23_37 or k141_62_53.
- 4-Amino-5-hydroxymethyl-2-methylpyrimidine [extracellular space] + ATP [cytosol] + H2O [cytosol] → 4-Amino-5-hydroxymethyl-2-methylpyrimidine [cytosol] + ADP [cytosol] + H+ [cytosol] + Phosphate [cytosol]. Hydroxymethl pyrimidine phosphate ABC transport, encoded by k141_7_219.
- Sodium [extracellular space] + Succinate [extracellular space] → Sodium [cytosol] + Succinate [cytosol]. Na+/succinate symporter, encoded by k141_30_77.
- 4-Hydroxyphenylacetate [extracellular space] + H+ [extracellular space] → 4-Hydroxyphenylacetate [cytosol] + H+ [cytosol]. Ydroxyphenylacetate transport in via proton symporter, no gene assigned.
- Indole 3 acetaldehyde [cytosol] ⇌ Indole 3 acetaldehyde [extracellular space]. Indoleacetaldehyde transport  extracellular, no gene assigned.
- ATP [cytosol] + H2O [cytosol] + L-Isoleucine [extracellular space] → ADP [cytosol] + H+ [cytosol] + L-Isoleucine [cytosol] + Phosphate [cytosol]. L-isoleucine transport via ABC system, encoded by k141_11_6 or k141_23_37 or k141_62_53.
- ATP [cytosol] + H2O [cytosol] + Myo-Inositol [extracellular space] → ADP [cytosol] + H+ [cytosol] + Myo-Inositol [cytosol] + Phosphate [cytosol]. Inositol transport in via ABC transport, encoded by k141_14_9.
- H+ [extracellular space] + Myo-Inositol [extracellular space] → H+ [cytosol] + Myo-Inositol [cytosol]. Inositol transport in via proton symport, encoded by k141_105_95.
- L-Cysteate [extracellular space] + ATP [cytosol] + H2O [cytosol] → L-Cysteate [cytosol] + ADP [cytosol] + H+ [cytosol] + Phosphate [cytosol]. Cysteate transport via ABC system, encoded by k141_7_147.
- ATP [cytosol] + H2O [cytosol] + L-Leucine [extracellular space] → ADP [cytosol] + H+ [cytosol] + L-Leucine [cytosol] + Phosphate [cytosol]. L-leucine transport via ABC system, encoded by k141_11_6 or k141_23_37 or k141_62_53.
- L-Leucine [periplasm] + Sodium [periplasm] ⇌ L-Leucine [cytosol] + Sodium [cytosol]. L-leucine transport in via sodium symport, no gene assigned.
- H+ [extracellular space] + Lipoate [extracellular space] → H+ [cytosol] + Lipoate [cytosol]. Lipoate transport via proton symport, encoded by k141_73_26.
- ATP [cytosol] + H2O [cytosol] + Laminaribiose [extracellular space] → ADP [cytosol] + H+ [cytosol] + Laminaribiose [cytosol] + Phosphate [cytosol]. Laminoribiose transport via ABC-transporter, no gene assigned.
- D-Malate [extracellular space] ⇌ D-Malate [cytosol]. D-Malate transport (transport mechanism unknown - evidence from biolog data), no gene assigned.
- H+ [extracellular space] + L-Malate [extracellular space] → H+ [cytosol] + L-Malate [cytosol]. L malate reversible transport via proton symport, encoded by k141_100_88.
- L-Malate [extracellular space] + Sodium [extracellular space] → L-Malate [cytosol] + Sodium [cytosol]. Namalate symporter, encoded by k141_30_77.
- ATP [cytosol] + H2O [cytosol] + Mannotetraose [extracellular space] → ADP [cytosol] + H+ [cytosol] + Mannotetraose [cytosol] + Phosphate [cytosol]. Mannotetraose transport via ABC transporter, no gene assigned.
- ATP [cytosol] + H2O [cytosol] + L methionine R oxide [extracellular space] → ADP [cytosol] + H+ [cytosol] + L methionine R oxide [cytosol] + Phosphate [cytosol]. L methionine R oxide transport via ABC system, encoded by k141_7_241.
- ATP [cytosol] + H2O [cytosol] + L Methionine S oxide [extracellular space] → ADP [cytosol] + H+ [cytosol] + L Methionine S oxide [cytosol] + Phosphate [cytosol]. L methionine S oxide transport via ABC system, encoded by k141_7_241.
- ATP [cytosol] + H2O [cytosol] + L-Methionine [extracellular space] → ADP [cytosol] + H+ [cytosol] + L-Methionine [cytosol] + Phosphate [cytosol]. L-methionine transport via ABC system, encoded by k141_23_37 or k141_50_12 or k141_62_53 or k141_65_23 or k141_7_241.
- Fumarate [extracellular space] + Sodium [extracellular space] → Fumarate [cytosol] + Sodium [cytosol]. Na+/fumarate symporter, encoded by k141_30_77.
- ATP [cytosol] + H2O [cytosol] + Methanesulfonate [extracellular space] → ADP [cytosol] + H+ [cytosol] + Methanesulfonate [cytosol] + Phosphate [cytosol]. Methanesulfonate transport via ABC system, encoded by k141_7_147.
- 4 H+ [cytosol] + Sodium [cytosol] + Nicotinamide adenine dinucleotide - reduced [cytosol] + Ubiquinone-8 [cytosol] → 3 H+ [periplasm] + Sodium [periplasm] + Nicotinamide adenine dinucleotide [cytosol] + Ubiquinol-8 [cytosol]. NADH: quinone oxidoreductas, NQR-type, encoded by k141_29_69 and k141_29_71 and k141_29_72 and k141_29_73.
- Potassium [periplasm] + Sodium [periplasm] → Potassium [cytosol] + Sodium [cytosol]. Potassium/sodium symport system (periplasm), encoded by k141_12_15.
- Potassium [extracellular space] ⇌ Potassium [cytosol]. Potassium transport via uniport (facilitated diffusion), encoded by k141_119_13.
- Potassium [cytosol] + Sodium [extracellular space] → Potassium [extracellular space] + Sodium [cytosol]. NAKtr, encoded by k141_134_44.
- ATP [cytosol] + H2O [cytosol] + Potassium [extracellular space] → ADP [cytosol] + H+ [cytosol] + Potassium [cytosol] + Phosphate [cytosol]. Potassium ABC transporter (EC 3.6.3.10, 3.6.3.12), encoded by k141_143_3 or k141_143_4 or k141_18_84 or (k141_143_3 and k141_143_4 and k141_143_5).
- 2 H+ [extracellular space] + Sodium [cytosol] → 2 H+ [cytosol] + Sodium [extracellular space]. Sodium proton antiporter (H:NA is 2), encoded by k141_55_15 or k141_7_257 or (k141_154_7 and k141_7_257).
- H+ [periplasm] + Ammonium [periplasm] → H+ [cytosol] + Ammonium [cytosol]. Ammonia ireversible transport (periplasm), encoded by k141_30_70.
- H+ [periplasm] + Octadecenoate (n-C18:1) [periplasm] → H+ [cytosol] + Octadecenoate (n-C18:1) [cytosol]. Octadecenoate transport via proton symport, no gene assigned.
- Oxalate [extracellular space] ⇌ Oxalate [cytosol]. OXAt_1, no gene assigned.
- Pimelate [extracellular space] → Pimelate [cytosol]. PIMEtr, no gene assigned.
- ATP [cytosol] + H2O [cytosol] + Phosphate [extracellular space] → ADP [cytosol] + H+ [cytosol] + 2 Phosphate [cytosol]. Phosphate transport via ABC system (EC 3.6.3.27), encoded by k141_121_23 or k141_121_24 or k141_121_25 or k141_121_26 or k141_12_45 or (k141_121_23 and k141_121_24) or (k141_121_23 and k141_121_25) or (k141_121_23 and k141_121_24 and k141_121_25) or (k141_121_23 and k141_121_24 and k141_121_26) or (k141_121_23 and k141_121_25 and k141_121_26) or (k141_121_23 and k141_121_24 and k141_121_25 and k141_121_26) or (k141_121_23 and k141_121_24 and k141_121_25 and k141_96_15).
- 3 Sodium [extracellular space] + Phosphate [extracellular space] → 3 Sodium [cytosol] + Phosphate [cytosol]. Phosphate transport in/out via three Na+ symporter, encoded by k141_117_20.
- H2O [cytosol] + Sodium [cytosol] + Diphosphate [cytosol] → H+ [cytosol] + Sodium [extracellular space] + 2 Phosphate [cytosol]. Inorganic diphosphatase (sodium translocation), encoded by k141_156_1.
- ATP [cytosol] + H2O [cytosol] + Diphosphate [extracellular space] → ADP [cytosol] + H+ [cytosol] + Phosphate [cytosol] + Diphosphate [cytosol]. Diphosphate transport in via ABC system, encoded by k141_121_23 and k141_121_25 and k141_121_26.
- H+ [extracellular space] + Diphosphate [extracellular space] → H+ [cytosol] + Diphosphate [cytosol]. Diphosphate transporter,, encoded by k141_12_45.
- ATP [cytosol] + H2O [cytosol] + L-Proline [extracellular space] → ADP [cytosol] + H+ [cytosol] + Phosphate [cytosol] + L-Proline [cytosol]. L-proline transport via ABC system, encoded by k141_23_37 or k141_62_53 or (k141_7_240 and k141_7_241) or (k141_7_239 and k141_7_240 and k141_7_241).
- ATP [cytosol] + H2O [cytosol] + Putrescine [extracellular space] → ADP [cytosol] + H+ [cytosol] + Phosphate [cytosol] + Putrescine [cytosol]. Putrescine transport via ABC system (EC 3.6.3.31), encoded by k141_30_171 or (k141_30_169 and k141_30_171) or (k141_30_170 and k141_30_171) or (k141_30_168 and k141_30_169 and k141_30_171) or (k141_30_169 and k141_30_170 and k141_30_171) or (k141_30_168 and k141_30_169 and k141_30_170 and k141_30_171).
- Agmatine [periplasm] + Putrescine [cytosol] ⇌ Agmatine [cytosol] + Putrescine [periplasm]. Agmatine/putrescine antiporter (periplasm), no gene assigned.
- H+ [extracellular space] + Raffinose [extracellular space] → H+ [cytosol] + Raffinose [cytosol]. Raffinose transport in via proton symport, no gene assigned.
- H+ [extracellular space] + Riboflavin C17H20N4O6 [extracellular space] → H+ [cytosol] + Riboflavin C17H20N4O6 [cytosol]. Riboflavin transport in via proton symport, encoded by k141_117_56.
- Salicylate [extracellular space] ⇌ Salicylate [cytosol]. SALCt, no gene assigned.
- ATP [cytosol] + H2O [cytosol] + L-Serine [periplasm] → ADP [cytosol] + H+ [cytosol] + Phosphate [cytosol] + L-Serine [cytosol]. L-serine transport via ABC system (periplasm), encoded by k141_94_115.
- H+ [extracellular space] + Shikimate [extracellular space] → H+ [cytosol] + Shikimate [cytosol]. SKMt2, no gene assigned.
- ATP [cytosol] + H2O [cytosol] + Iron bound extracellular staphyloferrin B [extracellular space] → ADP [cytosol] + Fe2+ [cytosol] + H+ [cytosol] + Phosphate [cytosol] + Staphyloferrin B [cytosol]. Siderophore Mediated Iron Acquisition: Staphyloferrin A transport via ABC, encoded by k141_22_5.
- Staphyloferrin B [cytosol] → Staphyloferrin B [extracellular space]. STFRNBt, no gene assigned.
- ATP [cytosol] + H2O [cytosol] + Iron bound extracellular staphyloferrin A [extracellular space] → ADP [cytosol] + Fe2+ [cytosol] + H+ [cytosol] + Phosphate [cytosol] + Staphyloferrin A [cytosol]. Siderophore Mediated Iron Acquisition: Staphyloferrin B transport via ABC, encoded by k141_22_5 and k141_50_50.
- ATP [cytosol] + H2O [cytosol] + Staphyloferrin A [cytosol] → ADP [cytosol] + H+ [cytosol] + Phosphate [cytosol] + Staphyloferrin A [extracellular space]. Siderophore Mediated Iron Acquisition: Staphyloferrin A export, encoded by k141_22_5.
- H+ [extracellular space] + Sulfate [extracellular space] → H+ [cytosol] + Sulfate [cytosol]. Sulfate transport in via proton symport, encoded by k141_47_59.
- ATP [cytosol] + H2O [cytosol] + Spermidine [extracellular space] → ADP [cytosol] + H+ [cytosol] + Phosphate [cytosol] + Spermidine [cytosol]. Spermidine transport via ABC system (EC 3.6.3.31), encoded by k141_30_169 or k141_30_171 or (k141_30_169 and k141_30_171) or (k141_30_170 and k141_30_171) or (k141_30_168 and k141_30_169 and k141_30_171) or (k141_30_169 and k141_30_170 and k141_30_171).
- ATP [cytosol] + H2O [cytosol] + Sulfate [extracellular space] → ADP [cytosol] + H+ [cytosol] + Phosphate [cytosol] + Sulfate [cytosol]. Sulfate transport via ABC system (EC 3.6.3.25), encoded by k141_11_8 or k141_13_13 or k141_22_5 or k141_47_59 or k141_50_3.
- Sulfur [extracellular space] ⇌ Sulfur [cytosol]. Sulfur diffusion, spontaneous (no gene).
- D-tartrate [extracellular space] ⇌ D-tartrate [cytosol]. D-tartrate transport (transport mechanism unknown - evidence from biolog data), no gene assigned.
- ATP [cytosol] + H2O [cytosol] + Taurine [extracellular space] → ADP [cytosol] + H+ [cytosol] + Phosphate [cytosol] + Taurine [cytosol]. Taurine transport via ABC system (EC 3.6.3.36), encoded by k141_7_147.
- ATP [cytosol] + H2O [cytosol] + Thiamin [extracellular space] → ADP [cytosol] + H+ [cytosol] + Phosphate [cytosol] + Thiamin [cytosol]. Thiamine transport via ABC system, encoded by k141_7_219.
- ATP [cytosol] + H2O [cytosol] + Thiosulfate [extracellular space] → ADP [cytosol] + H+ [cytosol] + Phosphate [cytosol] + Thiosulfate [cytosol]. Thiosulfate transport via ABC system (EC 3.6.3.25), encoded by k141_22_5.
- H+ [extracellular space] + Urate [extracellular space] → H+ [cytosol] + Urate [cytosol]. Urate permease, encoded by k141_26_76 or k141_97_9.
- H+ [extracellular space] + Uracil [extracellular space] → H+ [cytosol] + Uracil [cytosol]. Uracil transport in via proton symport, encoded by k141_26_76 or k141_97_9.
- ATP [cytosol] + H2O [cytosol] + L-Valine [extracellular space] → ADP [cytosol] + H+ [cytosol] + Phosphate [cytosol] + L-Valine [cytosol]. L-valine transport via ABC system, encoded by k141_11_6 or k141_23_37 or k141_62_53.
- H+ [extracellular space] + Xanthine [extracellular space] → H+ [cytosol] + Xanthine [cytosol]. Xanthine transport in via proton symport, encoded by k141_26_76 or k141_97_9.
- ATP [cytosol] + H2O [cytosol] + Xylotriose [extracellular space] → ADP [cytosol] + H+ [cytosol] + Phosphate [cytosol] + Xylotriose [cytosol]. Xylotriose ABC transport, encoded by k141_38_11.
- ATP [cytosol] + H2O [cytosol] + Xylan (4 backbone units, 1 glcur side chain) [extracellular space] → ADP [cytosol] + H+ [cytosol] + Phosphate [cytosol] + Xylan (4 backbone units, 1 glcur side chain) [cytosol]. Oligo-xylan ABC transport, encoded by k141_38_11.
- ATP [cytosol] + H2O [cytosol] + Xylobiose [extracellular space] → ADP [cytosol] + H+ [cytosol] + Phosphate [cytosol] + Xylobiose [cytosol]. Xylobiose ABC transport, encoded by k141_38_11.
- ATP [cytosol] + H2O [cytosol] + D-Xylose [extracellular space] → ADP [cytosol] + H+ [cytosol] + Phosphate [cytosol] + D-Xylose [cytosol]. D-xylose transport via ABC system, encoded by k141_30_29 or k141_38_11.
- H+ [extracellular space] + D-Xylose [extracellular space] → H+ [cytosol] + D-Xylose [cytosol]. D-xylose transport in via proton symport, encoded by k141_105_95.
- ATP [cytosol] + H2O [cytosol] + Zinc [extracellular space] → ADP [cytosol] + H+ [cytosol] + Phosphate [cytosol] + Zinc [cytosol]. Zinc transport via ABC system (EC 3.6.3.5), encoded by k141_23_52 or k141_62_64 or k141_96_42 or (k141_35_59 and k141_96_42).
- Folate [extracellular space] → Folate [cytosol]. Facilitated diffusion, encoded by k141_117_56.
- R Acetoin [extracellular space] + ATP [cytosol] + H2O [cytosol] → R Acetoin [cytosol] + ADP [cytosol] + H+ [cytosol] + Phosphate [cytosol]. Acetoin transport via ABC system, encoded by k141_50_12 or (k141_14_9 and k141_26_84).
- R Acetoin [cytosol] + ATP [cytosol] + H2O [cytosol] → R Acetoin [extracellular space] + ADP [cytosol] + H+ [cytosol] + Phosphate [cytosol]. Acetoin efflux  via ABC system, encoded by k141_14_9 and k141_26_84.
- Co2+ [cytosol] ⇌ Co2+ [extracellular space]. Cobalt (Co+2) transport via diffusion (extracellular to cytoplasm), encoded by k141_10_20 or k141_156_12.
- ATP [cytosol] + Co2+ [extracellular space] + H2O [cytosol] → ADP [cytosol] + Co2+ [cytosol] + H+ [cytosol] + Phosphate [cytosol]. Cobalt transport via ABC system, encoded by k141_117_56 or k141_29_39 or k141_62_64 or k141_87_124 or k141_91_114.
- ATP [cytosol] + Copper [extracellular space] + H2O [cytosol] → ADP [cytosol] + Copper [cytosol] + H+ [cytosol] + Phosphate [cytosol]. Copper transport via ABC system (EC 3.6.3.4), encoded by k141_29_92.
- ATP [cytosol] + Copper [cytosol] + H2O [cytosol] → ADP [cytosol] + Copper [extracellular space] + H+ [cytosol] + Phosphate [cytosol]. Copper export via ATPase (EC 3.6.3.4), encoded by k141_29_92.
- L-Lactate [extracellular space] ⇌ L-Lactate [cytosol]. LACLt2, encoded by k141_65_105.
- 2 H+ [extracellular space] + L-Lactate [cytosol] + L-Malate [extracellular space] + Sodium [cytosol] → 2 H+ [cytosol] + L-Lactate [extracellular space] + L-Malate [cytosol] + Sodium [extracellular space]. Malate HNa lactate antiporter, encoded by k141_154_7.
- ATP [cytosol] + H2O [cytosol] + D-Methionine [extracellular space] → ADP [cytosol] + H+ [cytosol] + D-Methionine [cytosol] + Phosphate [cytosol]. D-methionine transport via ABC system, encoded by k141_50_12 or k141_65_23 or k141_7_241 or (k141_11_8 and k141_7_240).
- H+ [extracellular space] + D-Methionine [cytosol] → H+ [cytosol] + D-Methionine [extracellular space]. Methionine antiporter, encoded by k141_30_149.
- ATP [cytosol] + H2O [cytosol] + Magnesium [extracellular space] → ADP [cytosol] + H+ [cytosol] + Magnesium [cytosol] + Phosphate [cytosol]. Magnesium transport via ABC system (EC 3.6.3.2), encoded by k141_101_9 or k141_156_12.
- Magnesium [cytosol] ⇌ Magnesium [extracellular space]. Magnesium transport in/out via permease (no H+), encoded by k141_10_20 or k141_119_11 or k141_156_12 or k141_90_22.
- ATP [cytosol] + H2O [cytosol] + Manganese [extracellular space] → ADP [cytosol] + H+ [cytosol] + Manganese [cytosol] + Phosphate [cytosol]. Manganese transport via ABC system (EC 3.6.3.35), encoded by k141_7_219 or k141_96_42 or (k141_35_59 and k141_96_42).
- 2 H+ [extracellular space] + Manganese [cytosol] → 2 H+ [cytosol] + Manganese [extracellular space]. Mn2t, encoded by k141_151_33.
- H+ [extracellular space] + Manganese [extracellular space] → H+ [cytosol] + Manganese [cytosol]. Manganese transport in via proton symport, encoded by k141_151_33.
- ATP [cytosol] + H2O [cytosol] + Molybdate [extracellular space] → ADP [cytosol] + H+ [cytosol] + Molybdate [cytosol] + Phosphate [cytosol]. Molybdate transport via ABC system (EC 3.6.3.29), encoded by k141_150_50 or (k141_30_169 and k141_7_147).
- ATP [cytosol] + H2O [cytosol] + Molybdate [cytosol] → ADP [cytosol] + H+ [cytosol] + Molybdate [extracellular space] + Phosphate [cytosol]. T06232b (EC 3.6.3.29), encoded by k141_30_169 and k141_7_147.
- ATP [cytosol] + H2O [cytosol] + Nickel [extracellular space] → ADP [cytosol] + H+ [cytosol] + Nickel [cytosol] + Phosphate [cytosol]. Nickel transport via ABC system (EC 3.6.3.24), encoded by k141_23_37.
- Nickel [cytosol] ⇌ Nickel [extracellular space]. Nickel transport in/out via permease(noH+), encoded by k141_10_20.
- ATP [cytosol] + H2O [cytosol] + D-Ribose [extracellular space] → ADP [cytosol] + H+ [cytosol] + Phosphate [cytosol] + D-Ribose [cytosol]. D-ribose transport via ABC system (EC 3.6.3.17), encoded by k141_117_56 or k141_134_27 or k141_30_29.
- ATP [cytosol] + H2O [cytosol] + D-Ribose [cytosol] → ADP [cytosol] + H+ [cytosol] + Phosphate [cytosol] + D-Ribose [extracellular space]. D ribose transport out via ABC system, encoded by k141_134_27.